Reactions with no subsystem in an organism or community that the file does not name
Subsystem of SRR9222417.asm1 (Gibbons-Lab/2021_microbiome_course_data), a genome-scale metabolic model of an organism or community that the file does not name. It holds 34 reactions and 24 genes.

1. Aryl alcohol dehydrogenase (AALDH)
   NADH + Phenylacetaldehyde <=> NAD+ + Phenylethyl alcohol  (cytosol)

2. Acetyl diaminopimelate deacetylase (ADPDS)
   N6 Acetyl LL 2 6 diaminoheptanedioate + H2O + H+ => LL-2,6-Diaminoheptanedioate + Acetate  (cytosol)
   Genes: k141_19_26

3. Metb1 (rev) (METB2)
   O Acetyl L homoserine + L-Cysteine <=> Acetate + L-Cystathionine + H+  (cytosol)

4. Phosphoadenylyl selenate reductase  thioredoxin (ADSELR)
   3'-Phosphoadenylylselenate + Reduced thioredoxin => 2 H+ + Adenosine 3',5'-bisphosphate + Selenite + Oxidized thioredoxin  (cytosol)
   Genes: k141_91_169 or k141_92_10

5. Phosphoribosylaminoimidazole carboxylase (AIRCra)
   5-amino-1-(5-phospho-D-ribosyl)imidazole + ATP + CO2 + H2O => 5-Carboxyamino-1-(5-phospho-D-ribosyl)imidazole + ADP + 2 H+ + Phosphate  (cytosol)
   Genes: k141_46_77

6. Phosphoribosylaminoimidazole carboxymutase (AIRCrb)
   5-Carboxyamino-1-(5-phospho-D-ribosyl)imidazole => 5-amino-1-(5-phospho-D-ribosyl)imidazole-4-carboxylate  (cytosol)
   Genes: k141_46_76

7. CTP synthase (NH3) (CTPS1_2)
   ATP + Ammonia + UTP => ADP + CTP + H+ + Phosphate  (cytosol)
   Genes: k141_52_1

8. Biomass reaction (Growth)
   0.000223 10-Formyltetrahydrofolate + 0.513689 L-Alanine + 0.000223 S-Adenosyl-L-methionine + 0.295792 L-Arginine + 0.241055 L-Asparagine + 0.241055 L-Aspartate + 54.1248 ATP + 0.005205 Calcium + 0.005205 Chloride + 0.000576 CoA + 0.0001 Co2+ + 0.133508 CTP + 0.000709 Copper + 0.09158 L-Cysteine + 0.026166 DATP + 0.027017 DCTP + 0.027017 DGTP + 0.026166 DTTP + 0.000223 FAD + 0.006715 Fe2+ + 0.007808 Iron (Fe3+) + 0.26316 L-Glutamine + 0.26316 L-Glutamate + 0.612638 Glycine + 0.215096 GTP + 48.6015 H2O + 0.094738 L-Histidine + 0.290529 L-Isoleucine + 0.195193 Potassium + 0.450531 L-Leucine + 0.343161 L-Lysine + 0.153686 L-Methionine + 0.008675 Magnesium + 0.000223 5,10-Methylenetetrahydrofolate + 0.000691 Manganese + 0.0001 Menaquinol 8 + 0.001831 NAD+ + 0.000447 NADP+ + 0.185265 L-Phenylalanine + 0.221055 L-Proline + 0.000223 Pyridoxal 5'-phosphate + 0.000223 Riboflavin C17H20N4O6 + 0.215792 L-Serine + 0.004338 Sulfate + 0.000223 5,6,7,8-Tetrahydrofolate + 0.000223 Thiamine diphosphate + 0.253687 L-Threonine + 0.056843 L-Tryptophan + 0.137896 L-Tyrosine + 0.1 Undecaprenyl-diphospho-N-acetylmuramoyl-(N-acetylglucosamine)-L-ala-D-glu-meso-2,6-diaminopimeloyl-D-ala-D-ala + 0.144104 UTP + 0.423162 L-Valine + 0.000341 Zinc => 53.95 ADP + 53.95 H+ + 53.9457 Phosphate + 0.773903 Diphosphate  (cytosol)

9. FGFT
   N2-Formyl-N1-(5-phospho-D-ribosyl)glycinamide + 2 H+ + 5,6,7,8-Tetrahydrofolate => N1-(5-Phospho-D-ribosyl)glycinamide + H2O + 5,10-Methenyltetrahydrofolate  (cytosol)
   Genes: k141_46_82

10. Fumarate reductase NADH (FRDx)
   Fumarate + H+ + NADH => NAD+ + Succinate  (cytosol)
   Genes: k141_62_59

11. Aldose 1 epimerase (GALM)
   D-Galactose <=> Alpha D galactose  (cytosol)

12. Galactokinase (GALK2)
   Alpha D galactose + ATP => ADP + Alpha-D-Galactose 1-phosphate + H+  (cytosol)
   Genes: k141_0_222

13. Glutamine synthetase (GLNS_1)
   ATP + L-Glutamate + Ammonia => ADP + L-Glutamine + Phosphate  (cytosol)
   Genes: k141_19_48

14. Glutamyl tRNA synthetase (GLUTRS_2)
   ATP + L-Glutamate + TRNA (Glu) => AMP + L-Glutamyl-tRNA(Glu) + Diphosphate  (cytosol)
   Genes: k141_91_11

15. Glutaredoxin reductase (GRXR), EC 1.8.4.2
   Glutaredoxin (oxidized) + 2 Reduced glutathione => Glutaredoxin (reduced) + Oxidized glutathione  (cytosol)

16. Carboxylic acid dissociation (H2CO3D2)
   H+ + Bicarbonate <=> Carbonic acid  (cytosol)
   Genes: none (spontaneous)

17. Hydroxymethylbilane synthase (HMBS_1)
   H2O + 4 Porphobilinogen => 4 H+ + Hydroxymethylbilane + 4 Ammonia  (cytosol)
   Genes: k141_8_147

18. 2C-methyl-D-erythritol 2,4 cyclodiphosphate dehydratase (FRDX) (MECDPDH3_syn)
   2-C-methyl-D-erythritol 2,4-cyclodiphosphate + 2 Reduced ferredoxin + H+ => 2 Oxidized ferredoxin + 1-hydroxy-2-methyl-2-(E)-butenyl 4-diphosphate + H2O  (cytosol)
   Genes: k141_8_60

19. NADH peroxidase (NADHPO), EC 1.11.1.1
   Hydrogen peroxide + H+ + NADH => 2 H2O + NAD+  (cytosol)
   Genes: k141_83_3 or (k141_3_1 and k141_4_16)

20. Ferredoxin-Nitrite Reductase (NOR_syn_1)
   6 Reduced ferredoxin + 7 H+ + Nitrite => 6 Oxidized ferredoxin + 2 H2O + Ammonia  (cytosol)
   Genes: k141_62_53

21. NADH oxidase (NOX), EC 1.6.3.1, 1.6.3.3
   H+ + NADH + O2 => Hydrogen peroxide + NAD+  (cytosol)
   Genes: k141_83_3 or k141_91_176 or (k141_0_215 and k141_0_216)

22. Prenyl transferase (PREN)
   Farnesyl diphosphate + 4 Isopentenyl diphosphate => All-trans-Heptaprenyl diphosphate + 4 Diphosphate  (cytosol)
   Genes: k141_12_19

23. Phosphoserine aminotransferase (PSTA)
   3-Phosphohydroxypyruvate + L-Glutamate <=> 2-Oxoglutarate + O-Phospho-L-serine  (cytosol)
   Genes: k141_46_85

24. O-phospho-L-serine phosphohydrolase (PSP_1)
   H2O + O-Phospho-L-serine => Phosphate + L-Serine  (cytosol)

25. L-threonine deaminase (THRD_L_1)
   L-Threonine => 2-Oxobutanoate + H+ + Ammonia  (cytosol)
   Genes: k141_91_16

26. Aromatic amino acid aminotransferase tyrosine (aratyr1)
   4-Methyl-2-oxopentanoate + L-Tyrosine <=> 3-(4-Hydroxyphenyl)pyruvate + L-Leucine  (cytosol)
   Genes: k141_30_32

27. Aromatic amino acid aminotransferase tyrosine (aratyr2)
   (S)-3-Methyl-2-oxopentanoate + L-Tyrosine <=> 3-(4-Hydroxyphenyl)pyruvate + L-Isoleucine  (cytosol)
   Genes: k141_30_32

28. Aromatic amino acid aminotransferase tyrosine (aratyr3)
   Phenylpyruvate + L-Tyrosine <=> 3-(4-Hydroxyphenyl)pyruvate + L-Phenylalanine  (cytosol)
   Genes: k141_30_32

29. Aromatic amino acid aminotransferase tyrosine (aratyr4)
   Indolepyruvate + L-Tyrosine <=> 3-(4-Hydroxyphenyl)pyruvate + L-Tryptophan  (cytosol)
   Genes: k141_30_32

30. Aromatic amino acid aminotransferase phenylalanine (araphe3)
   Indolepyruvate + L-Phenylalanine <=> Phenylpyruvate + L-Tryptophan  (cytosol)
   Genes: k141_30_32

31. Aromatic amino acid aminotransferase phenylalanine (araphe1)
   4-Methyl-2-oxopentanoate + L-Phenylalanine <=> L-Leucine + Phenylpyruvate  (cytosol)
   Genes: k141_30_32

32. Aromatic amino acid aminotransferase tryptophan (aratry1)
   4-Methyl-2-oxopentanoate + L-Tryptophan <=> Indolepyruvate + L-Leucine  (cytosol)
   Genes: k141_30_32

33. Aromatic amino acid aminotransferase tryptophan (aratry2)
   (S)-3-Methyl-2-oxopentanoate + L-Tryptophan <=> L-Isoleucine + Indolepyruvate  (cytosol)
   Genes: k141_30_32

34. Aromatic amino acid aminotransferase phenylalanine (araphe2)
   (S)-3-Methyl-2-oxopentanoate + L-Phenylalanine <=> L-Isoleucine + Phenylpyruvate  (cytosol)
   Genes: k141_30_32

Genes: k141_19_26, k141_91_169, k141_92_10, k141_46_77, k141_46_76, k141_52_1, k141_46_82, k141_62_59, k141_0_222, k141_19_48, k141_91_11, k141_8_147, k141_8_60, k141_83_3, k141_3_1, k141_4_16, k141_62_53, k141_91_176, k141_0_215, k141_0_216, k141_12_19, k141_46_85, k141_91_16, k141_30_32